A KEGG organism pathway
Organism: Mycobacterium sp. MS1601 (Prokaryotes > Bacteria > Actinomycetota > Mycobacterium)
Projected from a reference pathway through KEGG orthologs, so not all of it need apply to this organism.

Reactions
* 2-Chloromaleylacetate => 2-Maleylacetate. 2-Chloromaleylacetate + NADH <=> 2-Maleylacetate + NAD+ + Cl- (R05355, EC 1.3.1.32). Catalysed by maleylacetate reductase: BVC93_12735.
* 1,3,4,6-Tetrachloro-1,4-cyclohexadiene => 2,4,5-Trichloro-2,5-cyclohexadiene-1-ol. 1,3,4,6-Tetrachloro-1,4-cyclohexadiene + H2O <=> 2,4,5-Trichloro-2,5-cyclohexadiene-1-ol + Hydrochloric acid (R05369, EC 3.8.1.5). Catalysed by haloalkane dehalogenase: BVC93_27580, BVC93_28490.
* 2,4,5-Trichloro-2,5-cyclohexadiene-1-ol => 2,5-Dichloro-2,5-cyclohexadiene-1,4-diol. 2,4,5-Trichloro-2,5-cyclohexadiene-1-ol + H2O <=> 2,5-Dichloro-2,5-cyclohexadiene-1,4-diol + Hydrochloric acid (R05370, EC 3.8.1.5). Catalysed by haloalkane dehalogenase: BVC93_27580, BVC93_28490.
* 2,5-Dichloro-carboxymethylenebut-2-en-4-olide => 2,5-Dichloro-4-oxohex-2-enedioate. 2,5-Dichloro-carboxymethylenebut-2-en-4-olide + H2O <=> 2,5-Dichloro-4-oxohex-2-enedioate (R06835, EC 3.1.1.45). Catalysed by carboxymethylenebutenolidase: BVC93_25775, BVC93_26695, BVC93_29885, BVC93_31635.
* 2,5-Dichloro-4-oxohex-2-enedioate => 2-Chloro-3-oxoadipate. 2,5-Dichloro-4-oxohex-2-enedioate + 2 NADH + 2 H+ <=> 2-Chloro-3-oxoadipate + Hydrochloric acid + 2 NAD+ (R06848, EC 1.3.1.32). Catalysed by maleylacetate reductase: BVC93_12735.
* Chloroacetic acid => Glycolate. Chloroacetic acid + H2O <=> Glycolate + Hydrochloric acid (R05287, EC 3.8.1.2). Catalysed by 2-haloacid dehalogenase: BVC93_22135, BVC93_27250, BVC93_28715.
* cis-2-Chloro-4-carboxymethylenebut-2-en-1,4-olide => 2-Chloromaleylacetate. cis-2-Chloro-4-carboxymethylenebut-2-en-1,4-olide + H2O <=> 2-Chloromaleylacetate (R05511, EC 3.1.1.45). Catalysed by carboxymethylenebutenolidase: BVC93_25775, BVC93_26695, BVC93_29885, BVC93_31635.
* trans-4-Carboxymethylenebut-2-en-4-olide => 2-Maleylacetate. trans-4-Carboxymethylenebut-2-en-4-olide + H2O <=> 2-Maleylacetate (R06838, EC 3.1.1.45). Catalysed by carboxymethylenebutenolidase: BVC93_25775, BVC93_26695, BVC93_29885, BVC93_31635.
* 4-Chlorocatechol => 3-Chloro-cis,cis-muconate. 4-Chlorocatechol + Oxygen <=> 3-Chloro-cis,cis-muconate (R04258, EC 1.13.11.1). Catalysed by catechol 1,2-dioxygenase: BVC93_00515, BVC93_12720.
* cis-4-Carboxymethylenebut-2-en-4-olide => 2-Maleylacetate. cis-4-Carboxymethylenebut-2-en-4-olide + H2O <=> 2-Maleylacetate (R03893, EC 3.1.1.45). Catalysed by carboxymethylenebutenolidase: BVC93_25775, BVC93_26695, BVC93_29885, BVC93_31635.
* Protoanemonin => cis-Acetylacrylate. Protoanemonin + H2O <=> cis-Acetylacrylate (R05510, EC 3.1.1.45). Catalysed by carboxymethylenebutenolidase: BVC93_25775, BVC93_26695, BVC93_29885, BVC93_31635.
* beta-1,2,3,4,5,6-Hexachlorocyclohexane => beta-2,3,4,5,6-Pentachlorocyclohexanol. beta-1,2,3,4,5,6-Hexachlorocyclohexane + H2O <=> beta-2,3,4,5,6-Pentachlorocyclohexanol + Hydrochloric acid (R07669, EC 3.8.1.5). Catalysed by haloalkane dehalogenase: BVC93_27580, BVC93_28490.
* beta-2,3,4,5,6-Pentachlorocyclohexanol => beta-2,3,5,6-Tetrachloro-1,4-cyclohexanediol. beta-2,3,4,5,6-Pentachlorocyclohexanol + H2O <=> beta-2,3,5,6-Tetrachloro-1,4-cyclohexanediol + Hydrochloric acid (R07670, EC 3.8.1.5). Catalysed by haloalkane dehalogenase: BVC93_27580, BVC93_28490.
* Tetrachlorocatechol => Tetrachloro-cis,cis-muconate. Tetrachlorocatechol + Oxygen <=> Tetrachloro-cis,cis-muconate (R09134, EC 1.13.11.1). Catalysed by catechol 1,2-dioxygenase: BVC93_00515, BVC93_12720.
* 2,3,5-Trichlorodienelactone => 2,3,5-Trichloromaleylacetate. 2,3,5-Trichlorodienelactone + H2O <=> 2,3,5-Trichloromaleylacetate (R09136, EC 3.1.1.45). Catalysed by carboxymethylenebutenolidase: BVC93_25775, BVC93_26695, BVC93_29885, BVC93_31635.
* 2,3,5-Trichloromaleylacetate => 2,4-Dichloro-3-oxoadipate. 2,3,5-Trichloromaleylacetate + 2 NADH + 2 H+ <=> 2,4-Dichloro-3-oxoadipate + 2 NAD+ + Hydrochloric acid (R09137, EC 1.3.1.32). Catalysed by maleylacetate reductase: BVC93_12735.
* 2,3,5-Trichloromaleylacetate => 2,4-Dichloro-3-oxoadipate. 2,3,5-Trichloromaleylacetate + 2 NADPH + 2 H+ <=> 2,4-Dichloro-3-oxoadipate + 2 NADP+ + Hydrochloric acid (R09138, EC 1.3.1.32). Catalysed by maleylacetate reductase: BVC93_12735.

Compounds on the reference map, across all species
CO2; Succinate; Catechol; Phenol; Glycolate; Hydroquinone; 2-Hydroxymuconate semialdehyde; Benzene; 4-Chlorophenol; 2-Maleylacetate; 4-Chlorocatechol; Pentachlorophenol; 2,4-Dichlorophenol; Benzene-1,2,4-triol; 3,5-Dichlorocatechol; Tetrachlorohydroquinone; 2-Chloro-cis,cis-muconate; 3-Chloro-cis,cis-muconate; 2,4-Dichlorophenoxyacetate; 2,4-Dichloro-cis,cis-muconate; cis-1,2-Dihydrobenzene-1,2-diol; cis-4-Carboxymethylenebut-2-en-4-olide; 2-Chloro-2,5-dihydro-5-oxofuran-2-acetate; cis-2-Chloro-4-carboxymethylenebut-2-en-1,4-olide; trans-2-Chloro-4-carboxymethylenebut-2-en-1,4-olide; 3-Chlorocatechol; 6-Chlorobenzene-1,2,4-triol; 2-Chloromaleylacetate; 1,2,4-Trichlorobenzene; gamma-Pentachlorocyclohexene; 1,3,4,6-Tetrachloro-1,4-cyclohexadiene; 2,4,5-Trichloro-2,5-cyclohexadiene-1-ol; 2,5-Dichloro-2,5-cyclohexadiene-1,4-diol; 2,5-Dichlorohydroquinone; Chlorohydroquinone; 2,5-Dichlorophenol; cis,cis-4-Hydroxymuconic semialdehyde; Chloroacetic acid; beta-1,2,3,4,5,6-Hexachlorocyclohexane; delta-3,4,5,6-Tetrachlorocyclohexene; Chlorobenzene; Lindane; 4-Chlorophenoxyacetate; 5-Chloro-2-hydroxymuconic semialdehyde; Protoanemonin; cis-Acetylacrylate; 1,4-Dichlorobenzene; 3,6-Dichloro-cis-1,2-dihydroxycyclohexa-3,5-diene; 3,6-Dichlorocatechol; 2,5-Dichloro-cis,cis-muconate; 2,6-Dichlorophenol; 2,6-Dichlorohydroquinone; 2,4,6-Trichlorophenol; 2,3,6-Trichlorohydroquinone; 2,4,5-Trichlorophenoxyacetic acid; 2,4,5-Trichlorophenol; 5-Chloro-1,2,4-trihydroxybenzene; 2-Hydroxy-1,4-benzoquinone; 5,6-Dichloro-1,3-cyclohexadiene; 3,4,6-Trichlorocatechol; 3,4,6-Trichloro-cis-1,2-dihydroxycyclohexa-3,5-diene; 2,3,5-Trichloro-cis,cis-muconate; 2,5-Dichloro-carboxymethylenebut-2-en-4-olide; 2,5-Dichloro-4-oxohex-2-enedioate; 2-Chloro-3-oxoadipate; 3-Chloro-cis-1,2-dihydroxycyclohexa-3,5-diene; trans-4-Carboxymethylenebut-2-en-4-olide; 2,4-Dichloroaniline; 4-Chloroaniline; beta-2,3,4,5,6-Pentachlorocyclohexanol; beta-2,3,5,6-Tetrachloro-1,4-cyclohexanediol; 3-Chloro-2-hydroxymuconic semialdehyde; 1,2,3,4-Tetrachlorobenzene; cis-Chlorobenzene dihydrodiol; Tetrachlorocatechol; Tetrachloro-cis,cis-muconate; 2,3,5-Trichlorodienelactone; 2,3,5-Trichloromaleylacetate; 2,4-Dichloro-3-oxoadipate; Chloranil; 2,6-Dichloro-p-benzoquinone; 2,5-Dichloro-p-benzoquinone; 5-Chloro-2-hydroxy-p-benzoquinone

This pathway is Chlorocyclohexane and chlorobenzene degradation - Mycobacterium sp. MS1601.
KEGG pathway myw00361
Class: Metabolism > Xenobiotics biodegradation and metabolism

Related pathways
* Citrate cycle (TCA cycle); Benzoate degradation; Glyoxylate and dicarboxylate metabolism
